# Metabolic pathways - Pseudomonas marginalis (part 2 of 6)
KEGG pathway pmab01100
Organism: Pseudomonas marginalis (Prokaryotes > Bacteria > other Gammaproteobacteria > Pseudomonas)
The steps and any description are KEGG's general ones. This genome's genes are matched to them by orthology.
Only part of this genome's gene assignments is listed here.

Methylcitrate cycle (module M00982, complete in this genome)
Step 3: 2-Methyl-trans-aconitate <=> (Z)-But-2-ene-1,2,3-tricarboxylate (R11264, EC 5.3.3.-). Catalysed by 2-methylaconitate isomerase: prpF (U0037_23180).
  Alternative to steps 2-3: 2-Methylcitrate <=> (Z)-But-2-ene-1,2,3-tricarboxylate. 2-Methylcitrate <=> (Z)-But-2-ene-1,2,3-tricarboxylate + H2O (R04424, EC 4.2.1.79). Catalysed by 2-methylcitrate dehydratase: prpD (U0037_23175).
Step 4: (Z)-But-2-ene-1,2,3-tricarboxylate <=> (2S,3R)-3-Hydroxybutane-1,2,3-tricarboxylate. (2S,3R)-3-Hydroxybutane-1,2,3-tricarboxylate <=> (Z)-But-2-ene-1,2,3-tricarboxylate + H2O (R04425, EC 4.2.1.99). Catalysed by aconitate hydratase 2 / 2-methylisocitrate dehydratase: acnB (U0037_17445); aconitate hydratase A / 2-methylisocitrate dehydratase: acnA (U0037_07695).
Step 5: (2S,3R)-3-Hydroxybutane-1,2,3-tricarboxylate <=> Succinate. (2S,3R)-3-Hydroxybutane-1,2,3-tricarboxylate <=> Pyruvate + Succinate (R00409, EC 4.1.3.30). Catalysed by isocitrate/methylisocitrate lyase: aceA (U0037_19065); methylisocitrate lyase: prpB (U0037_23195).
Step 6: Succinate <=> Fumarate. Quinone + Succinate <=> Hydroquinone + Fumarate (R02164, EC 1.3.5.1). Catalysed by succinate dehydrogenase flavoprotein subunit: sdhA (U0037_09085); succinate dehydrogenase cytochrome b subunit: sdhC (U0037_09075); succinate dehydrogenase membrane anchor subunit: sdhD (U0037_09080).
Step 7: Fumarate <=> (S)-Malate. Reaction R01082.
Step 8: (S)-Malate <=> Oxaloacetate. (S)-Malate + Quinone <=> Oxaloacetate + Hydroquinone (R00361, EC 1.1.5.4). Catalysed by malate dehydrogenase (quinone): mqo (U0037_04565), mqo (U0037_08055).

Histidine biosynthesis, PRPP => histidine (module M00026, complete in this genome)
Step 1: 5-Phospho-alpha-D-ribose 1-diphosphate <=> 1-(5-Phospho-D-ribosyl)-ATP. 1-(5-Phospho-D-ribosyl)-ATP + Diphosphate <=> ATP + 5-Phospho-alpha-D-ribose 1-diphosphate (R01071, EC 2.4.2.17). Catalysed by ATP phosphoribosyltransferase: hisG (U0037_04520); ATP phosphoribosyltransferase regulatory subunit: U0037_02620.
Step 2: 1-(5-Phospho-D-ribosyl)-ATP <=> Phosphoribosyl-AMP. Reaction R04035.
Step 3: Phosphoribosyl-AMP <=> 5-(5-Phospho-D-ribosylaminoformimino)-1-(5-phosphoribosyl)-imidazole-4-carboxamide. Phosphoribosyl-AMP + H2O <=> 5-(5-Phospho-D-ribosylaminoformimino)-1-(5-phosphoribosyl)-imidazole-4-carboxamide (R04037, EC 3.5.4.19). Catalysed by phosphoribosyl-AMP cyclohydrolase: hisI (U0037_01935), hisI (U0037_30600).
Step 4: 5-(5-Phospho-D-ribosylaminoformimino)-1-(5-phosphoribosyl)-imidazole-4-carboxamide <=> N-(5'-Phospho-D-1'-ribulosylformimino)-5-amino-1-(5''-phospho-D-ribosyl)-4-imidazolecarboxamide (R04640, EC 5.3.1.16). Catalysed by phosphoribosylformimino-5-aminoimidazole carboxamide ribotide isomerase: hisA (U0037_01655).
Step 5: N-(5'-Phospho-D-1'-ribulosylformimino)-5-amino-1-(5''-phospho-D-ribosyl)-4-imidazolecarboxamide <=> D-erythro-1-(Imidazol-4-yl)glycerol 3-phosphate. N-(5'-Phospho-D-1'-ribulosylformimino)-5-amino-1-(5''-phospho-D-ribosyl)-4-imidazolecarboxamide + L-Glutamine <=> D-erythro-1-(Imidazol-4-yl)glycerol 3-phosphate + 1-(5'-Phosphoribosyl)-5-amino-4-imidazolecarboxamide + L-Glutamate (R04558, EC 4.3.2.10). Catalysed by imidazole glycerol-phosphate synthase subunit HisF: hisF (U0037_01660); imidazole glycerol-phosphate synthase subunit HisH: hisH (U0037_01645).
Step 6: D-erythro-1-(Imidazol-4-yl)glycerol 3-phosphate <=> 3-(Imidazol-4-yl)-2-oxopropyl phosphate. D-erythro-1-(Imidazol-4-yl)glycerol 3-phosphate <=> 3-(Imidazol-4-yl)-2-oxopropyl phosphate + H2O (R03457, EC 4.2.1.19). Catalysed by imidazoleglycerol-phosphate dehydratase: hisB (U0037_01640).
Step 7: 3-(Imidazol-4-yl)-2-oxopropyl phosphate <=> L-Histidinol phosphate. Reaction R03243.
Step 8: L-Histidinol phosphate <=> L-Histidinol. Reaction R03013.
Step 9: L-Histidinol <=> L-Histidinal. L-Histidinol + NAD+ <=> L-Histidinal + NADH + H+ (R03012, EC 1.1.1.23). Catalysed by histidinol dehydrogenase: hisD (U0037_04525).
Step 10: L-Histidinal <=> L-Histidine. L-Histidinal + H2O + NAD+ <=> L-Histidine + NADH + H+ (R01163, EC 1.1.1.23). Catalysed by histidinol dehydrogenase: hisD.

Pyridoxal phosphate biosynthesis, erythrose-4P => pyridoxal-P (module M00124, complete in this genome)
Step 1: D-Erythrose 4-phosphate <=> 4-Phospho-D-erythronate. D-Erythrose 4-phosphate + NAD+ + H2O <=> 4-Phospho-D-erythronate + NADH + H+ (R01825, EC 1.2.1.72). Catalysed by D-erythrose 4-phosphate dehydrogenase: epd (U0037_28680).
Step 2: 4-Phospho-D-erythronate <=> 2-Oxo-3-hydroxy-4-phosphobutanoate. 4-Phospho-D-erythronate + NAD+ <=> 2-Oxo-3-hydroxy-4-phosphobutanoate + NADH + H+ (R04210, EC 1.1.1.290). Catalysed by erythronate-4-phosphate dehydrogenase: pdxB (U0037_07715).
Step 3: 2-Oxo-3-hydroxy-4-phosphobutanoate <=> O-Phospho-4-hydroxy-L-threonine. O-Phospho-4-hydroxy-L-threonine + 2-Oxoglutarate <=> 2-Oxo-3-hydroxy-4-phosphobutanoate + L-Glutamate (R05085, EC 2.6.1.52). Catalysed by phosphoserine aminotransferase: serC (U0037_08205).
Step 4: O-Phospho-4-hydroxy-L-threonine <=> 2-Amino-3-oxo-4-phosphonooxybutyrate. O-Phospho-4-hydroxy-L-threonine + NAD+ <=> 2-Amino-3-oxo-4-phosphonooxybutyrate + NADH + H+ (R05681, EC 1.1.1.262). Catalysed by 4-hydroxythreonine-4-phosphate dehydrogenase: pdxA (U0037_28035).
Step 5: 2-Amino-3-oxo-4-phosphonooxybutyrate <=> 3-Amino-2-oxopropyl phosphate. 2-Amino-3-oxo-4-phosphonooxybutyrate <=> 3-Amino-2-oxopropyl phosphate + CO2 (R07406, EC 1.1.1.262). Catalysed by 4-hydroxythreonine-4-phosphate dehydrogenase: pdxA.
Step 6: 3-Amino-2-oxopropyl phosphate <=> Pyridoxine phosphate. 3-Amino-2-oxopropyl phosphate + 1-Deoxy-D-xylulose 5-phosphate <=> Pyridoxine phosphate + Orthophosphate + 2 H2O (R05838, EC 2.6.99.2). Catalysed by pyridoxine 5-phosphate synthase: pdxJ (U0037_05340).
Step 7: Pyridoxine phosphate <=> Pyridoxal phosphate. Pyridoxine phosphate + Oxygen <=> Hydrogen peroxide + Pyridoxal phosphate (R00278, EC 1.4.3.5). Catalysed by pyridoxamine 5'-phosphate oxidase: pdxH (U0037_06635).

UDP-MurNAc biosynthesis, Fru-6P => UDP-MurNAc (module M00995, complete in this genome)
Step 1: D-Fructose 6-phosphate <=> D-Glucosamine 6-phosphate. Reaction R00768.
Step 2: D-Glucosamine 6-phosphate <=> alpha-D-Glucosamine 1-phosphate. alpha-D-Glucosamine 1-phosphate <=> D-Glucosamine 6-phosphate (R02060, EC 5.4.2.10). Catalysed by phosphoglucosamine mutase: glmM (U0037_26390).
Step 3: alpha-D-Glucosamine 1-phosphate <=> N-Acetyl-alpha-D-glucosamine 1-phosphate. Acetyl-CoA + alpha-D-Glucosamine 1-phosphate <=> CoA + N-Acetyl-alpha-D-glucosamine 1-phosphate (R05332, EC 2.3.1.157). Catalysed by bifunctional UDP-N-acetylglucosamine pyrophosphorylase / glucosamine-1-phosphate N-acetyltransferase: glmU (U0037_30720).
Step 4: N-Acetyl-alpha-D-glucosamine 1-phosphate <=> UDP-N-acetyl-alpha-D-glucosamine. UTP + N-Acetyl-alpha-D-glucosamine 1-phosphate <=> Diphosphate + UDP-N-acetyl-alpha-D-glucosamine (R00416, EC 2.7.7.23). Catalysed by bifunctional UDP-N-acetylglucosamine pyrophosphorylase / glucosamine-1-phosphate N-acetyltransferase: glmU.
Step 5: UDP-N-acetyl-alpha-D-glucosamine <=> UDP-N-acetyl-3-(1-carboxyvinyl)-D-glucosamine. Phosphoenolpyruvate + UDP-N-acetyl-alpha-D-glucosamine <=> UDP-N-acetyl-3-(1-carboxyvinyl)-D-glucosamine + Orthophosphate (R00660, EC 2.5.1.7). Catalysed by UDP-N-acetylglucosamine 1-carboxyvinyltransferase: murA (U0037_04515).
Step 6: UDP-N-acetyl-3-(1-carboxyvinyl)-D-glucosamine <=> UDP-N-acetylmuramate. UDP-N-acetylmuramate + NAD+ <=> UDP-N-acetyl-3-(1-carboxyvinyl)-D-glucosamine + NADH + H+ (R03191, EC 1.3.1.98). Catalysed by UDP-N-acetylmuramate dehydrogenase: murB (U0037_18815). Alternatively: UDP-N-acetylmuramate + NADP+ <=> UDP-N-acetyl-3-(1-carboxyvinyl)-D-glucosamine + NADPH + H+ (R03192, EC 1.3.1.98). Catalysed by UDP-N-acetylmuramate dehydrogenase: murB.

Ornithine biosynthesis, glutamate => ornithine (module M00028, complete in this genome)
Step 1: L-Glutamate <=> N-Acetyl-L-glutamate. Acetyl-CoA + L-Glutamate <=> CoA + N-Acetyl-L-glutamate (R00259, EC 2.3.1.1). Catalysed by glutamate N-acetyltransferase / amino-acid N-acetyltransferase: argJ (U0037_24685); amino-acid N-acetyltransferase: argA (U0037_29450).
Step 2: N-Acetyl-L-glutamate <=> N-Acetyl-L-glutamate 5-phosphate. ATP + N-Acetyl-L-glutamate <=> ADP + N-Acetyl-L-glutamate 5-phosphate (R02649, EC 2.7.2.8). Catalysed by acetylglutamate kinase: argB (U0037_30075).
Step 3: N-Acetyl-L-glutamate 5-phosphate <=> N-Acetyl-L-glutamate 5-semialdehyde. N-Acetyl-L-glutamate 5-semialdehyde + Orthophosphate + NADP+ <=> N-Acetyl-L-glutamate 5-phosphate + NADPH + H+ (R03443, EC 1.2.1.38). Catalysed by N-acetyl-gamma-glutamyl-phosphate reductase: argC (U0037_27890).
Step 4: N-Acetyl-L-glutamate 5-semialdehyde <=> N-Acetylornithine. Reaction R02283.
Step 5: N-Acetylornithine <=> L-Ornithine. N-Acetylornithine + H2O <=> Acetate + L-Ornithine (R00669, EC 3.5.1.16). Catalysed by acetylornithine deacetylase: argE (U0037_20190), argE (U0037_21410), argE (U0037_29455). Alternatively: N-Acetylornithine + L-Glutamate <=> L-Ornithine + N-Acetyl-L-glutamate (R02282, EC 2.3.1.35). Catalysed by glutamate N-acetyltransferase / amino-acid N-acetyltransferase: argJ.

Guanine ribonucleotide biosynthesis, IMP => GDP,GTP (module M00050, complete in this genome)
Step 1: IMP <=> Xanthosine 5'-phosphate. IMP + NAD+ + H2O <=> Xanthosine 5'-phosphate + NADH + H+ (R01130, EC 1.1.1.205). Catalysed by IMP dehydrogenase: guaB (U0037_25250).
Step 2: Xanthosine 5'-phosphate <=> GMP. ATP + Xanthosine 5'-phosphate + Ammonia <=> AMP + Diphosphate + GMP (R01230, EC 6.3.5.2). Catalysed by GMP synthase (glutamine-hydrolysing): guaA (U0037_25245). Alternatively: ATP + Xanthosine 5'-phosphate + L-Glutamine + H2O <=> AMP + Diphosphate + GMP + L-Glutamate (R01231, EC 6.3.5.2). Catalysed by GMP synthase (glutamine-hydrolysing): guaA.
Step 3: GMP <=> GDP. ATP + GMP <=> ADP + GDP (R00332, EC 2.7.4.8). Catalysed by guanylate kinase: gmk (U0037_30105).
Step 4: GDP <=> GTP. ATP + GDP <=> ADP + GTP (R00330, EC 2.7.4.6). Catalysed by nucleoside-diphosphate kinase: ndk (U0037_25335).

Pyrimidine ribonucleotide biosynthesis, UMP => UDP/UTP,CDP/CTP (module M00052, complete in this genome)
Step 1: UMP <=> UDP. ATP + UMP <=> ADP + UDP (R00158, EC 2.7.4.22). Catalysed by uridylate kinase: pyrH (U0037_06355).
Step 2: UDP <=> UTP. ATP + UDP <=> ADP + UTP (R00156, EC 2.7.4.6). Catalysed by nucleoside-diphosphate kinase: ndk.
Step 3: UTP <=> CTP. ATP + UTP + Ammonia <=> ADP + Orthophosphate + CTP (R00571, EC 6.3.4.2). Catalysed by CTP synthase: U0037_06435. Alternatively: ATP + UTP + L-Glutamine + H2O <=> ADP + Orthophosphate + CTP + L-Glutamate (R00573, EC 6.3.4.2). Catalysed by CTP synthase: U0037_06435.
Step 4: CTP <=> CDP. ATP + CDP <=> ADP + CTP (R00570, EC 2.7.4.6). Catalysed by nucleoside-diphosphate kinase: ndk.

Pentose phosphate pathway, oxidative phase, glucose-6P => ribulose-5P (module M00006, complete in this genome)
Step 1: beta-D-Glucose 6-phosphate <=> D-Glucono-1,5-lactone 6-phosphate. beta-D-Glucose 6-phosphate + NADP+ <=> D-Glucono-1,5-lactone 6-phosphate + NADPH + H+ (R02736, EC 1.1.1.363, 1.1.1.49). Catalysed by glucose-6-phosphate 1-dehydrogenase: zwf (U0037_13480), zwf (U0037_24235). Alternatively: beta-D-Glucose 6-phosphate + NAD+ <=> D-Glucono-1,5-lactone 6-phosphate + NADH + H+ (R10907, EC 1.1.1.363). Catalysed by glucose-6-phosphate 1-dehydrogenase: zwf.
Step 2: D-Glucono-1,5-lactone 6-phosphate <=> 6-Phospho-D-gluconate. D-Glucono-1,5-lactone 6-phosphate + H2O <=> 6-Phospho-D-gluconate (R02035, EC 3.1.1.31). Catalysed by 6-phosphogluconolactonase: pgl (U0037_24230).
Step 3: 6-Phospho-D-gluconate <=> D-Ribulose 5-phosphate. 6-Phospho-D-gluconate + NADP+ <=> D-Ribulose 5-phosphate + CO2 + NADPH + H+ (R01528, EC 1.1.1.44). Catalysed by 6-phosphogluconate dehydrogenase: gnd (U0037_13475). Alternatively: 6-Phospho-D-gluconate + NAD+ <=> D-Ribulose 5-phosphate + CO2 + NADH + H+ (R10221, EC 1.1.1.343). Catalysed by 6-phosphogluconate dehydrogenase: gnd.

NAD biosynthesis, aspartate => quinolinate => NAD (module M00115, complete in this genome)
Step 1: L-Aspartate <=> Iminoaspartate. L-Aspartate + Oxygen <=> Iminoaspartate + Hydrogen peroxide (R00481, EC 1.4.3.16). Catalysed by L-aspartate oxidase: nadB (U0037_07310).
Step 2: Iminoaspartate <=> Quinolinate. Quinolinate + 2 H2O + Orthophosphate <=> Iminoaspartate + Glycerone phosphate (R04292, EC 2.5.1.72). Catalysed by quinolinate synthase: nadA (U0037_24535).
Step 3: Quinolinate <=> Nicotinate D-ribonucleotide. Nicotinate D-ribonucleotide + Diphosphate + CO2 <=> Quinolinate + 5-Phospho-alpha-D-ribose 1-diphosphate (R03348, EC 2.4.2.19). Catalysed by nicotinate-nucleotide pyrophosphorylase (carboxylating): nadC (U0037_04025).
Step 4: Nicotinate D-ribonucleotide <=> Deamino-NAD+. ATP + Nicotinate D-ribonucleotide <=> Diphosphate + Deamino-NAD+ (R03005, EC 2.7.7.18). Catalysed by nicotinate-nucleotide adenylyltransferase: nadD (U0037_27240).
Step 5: Deamino-NAD+ <=> NAD+. ATP + Deamino-NAD+ + Ammonia <=> AMP + Diphosphate + NAD+ (R00189, EC 6.3.1.5). Catalysed by NAD+ synthase: nadE (U0037_02730), nadE (U0037_12625).

Betaine degradation, bacteria, betaine => pyruvate (module M00975, complete in this genome)
Step 1: Betaine <=> N,N-Dimethylglycine. Betaine + NADH + H+ + Oxygen <=> N,N-Dimethylglycine + NAD+ + Formaldehyde + H2O (R13016, EC 1.14.13.251). Catalysed by glycine betaine monooxygenase A: gbcA (U0037_28450); glycine betaine monooxygenase B: gbcB (U0037_28445).
Step 2: N,N-Dimethylglycine <=> Sarcosine. N,N-Dimethylglycine + 2 Oxidized ferredoxin + H2O <=> Sarcosine + Formaldehyde + 2 Reduced ferredoxin + 2 H+ (R13028, EC 1.5.7.3). Catalysed by N,N-dimethylglycine/sarcosine dehydrogenase: dgcA (U0037_28470); N,N-dimethylglycine/sarcosine dehydrogenase ferredoxin subunit: dgcB (U0037_28465); N,N-dimethylglycine/sarcosine catabolism electron transfer flavoprotein subunit alpha: U0037_28460.
Step 3: Sarcosine <=> Glycine. Sarcosine + 2 Oxidized ferredoxin + H2O <=> Glycine + Formaldehyde + 2 Reduced ferredoxin + 2 H+ (R13029, EC 1.5.7.3). Catalysed by N,N-dimethylglycine/sarcosine dehydrogenase: dgcA; N,N-dimethylglycine/sarcosine dehydrogenase ferredoxin subunit: dgcB; N,N-dimethylglycine/sarcosine catabolism electron transfer flavoprotein subunit alpha: U0037_28460.
Step 4: Glycine <=> L-Serine. 5,10-Methylenetetrahydrofolate + Glycine + H2O <=> Tetrahydrofolate + L-Serine (R00945, EC 2.1.2.1). Catalysed by glycine hydroxymethyltransferase: glyA (U0037_26760), glyA (U0037_28410).
Step 5: L-Serine <=> Pyruvate. L-Serine <=> Pyruvate + Ammonia (R00220, EC 4.3.1.17, 4.3.1.19). Catalysed by L-serine dehydratase: U0037_24515; threonine dehydratase: ilvA (U0037_13695), ilvA (U0037_29255).

Shikimate pathway, phosphoenolpyruvate + erythrose-4P => chorismate (module M00022, complete in this genome)
Step 1: Phosphoenolpyruvate + D-Erythrose 4-phosphate <=> 2-Dehydro-3-deoxy-D-arabino-heptonate 7-phosphate. Reaction R01826.
Step 2: 2-Dehydro-3-deoxy-D-arabino-heptonate 7-phosphate <=> 3-Dehydroquinate. 2-Dehydro-3-deoxy-D-arabino-heptonate 7-phosphate <=> 3-Dehydroquinate + Orthophosphate (R03083, EC 4.2.3.4). Catalysed by 3-dehydroquinate synthase: aroB (U0037_02065).
Step 3: 3-Dehydroquinate <=> 3-Dehydroshikimate. 3-Dehydroquinate <=> 3-Dehydroshikimate + H2O (R03084, EC 4.2.1.10). Catalysed by 3-dehydroquinate dehydratase II: U0037_21455.
Step 4: 3-Dehydroshikimate <=> Shikimate. Reaction R02413.
Step 5: Shikimate <=> Shikimate 3-phosphate. ATP + Shikimate <=> ADP + Shikimate 3-phosphate (R02412, EC 2.7.1.71). Catalysed by shikimate kinase: aroK (U0037_02060).
Step 6: Shikimate 3-phosphate <=> 5-O-(1-Carboxyvinyl)-3-phosphoshikimate. Reaction R03460.
Step 7: 5-O-(1-Carboxyvinyl)-3-phosphoshikimate <=> Chorismate. 5-O-(1-Carboxyvinyl)-3-phosphoshikimate <=> Chorismate + Orthophosphate (R01714, EC 4.2.3.5). Catalysed by chorismate synthase: aroC (U0037_21765).

Pyrimidine degradation, uracil => beta-alanine, thymine => 3-aminoisobutanoate (module M00046, complete in this genome)
Step 1: Uracil <=> 5,6-Dihydrouracil. 5,6-Dihydrouracil + NAD+ <=> Uracil + NADH + H+ (R00977, EC 1.3.1.1). Catalysed by dihydropyrimidine dehydrogenase (NAD+) subunit PreA: preA (U0037_19715).
Step 2: 5,6-Dihydrouracil <=> 3-Ureidopropionate. 5,6-Dihydrouracil + H2O <=> 3-Ureidopropionate (R02269, EC 3.5.2.2). Catalysed by dihydropyrimidinase: hydA (U0037_19705).
Step 3: 3-Ureidopropionate <=> beta-Alanine. Reaction R00905.
Step 4: New starting compound: Thymine <=> (R)-5,6-Dihydrothymine. (R)-5,6-Dihydrothymine + NAD+ <=> Thymine + NADH + H+ (R11026, EC 1.3.1.1). Catalysed by dihydropyrimidine dehydrogenase (NAD+) subunit PreA: preA.
Step 5: (R)-5,6-Dihydrothymine <=> (R)-3-Ureidoisobutyrate. (R)-5,6-Dihydrothymine + H2O <=> (R)-3-Ureidoisobutyrate (R03055, EC 3.5.2.2). Catalysed by dihydropyrimidinase: hydA.
Step 6: (R)-3-Ureidoisobutyrate <=> (R)-3-Amino-2-methylpropanoate. Reaction R04666.

Leucine degradation, leucine => acetoacetate + acetyl-CoA (module M00036, complete in this genome)
Step 1: L-Leucine <=> 4-Methyl-2-oxopentanoate. Reaction R01090.
Step 2: 4-Methyl-2-oxopentanoate + Enzyme N6-(lipoyl)lysine => [Dihydrolipoyllysine-residue (2-methylpropanoyl)transferase] S-(3-methylbutanoyl)dihydrolipoyllysine. 4-Methyl-2-oxopentanoate + Thiamin diphosphate <=> 3-Methyl-1-hydroxybutyl-ThPP + CO2 (R07601, EC 1.2.4.4). Catalysed by 2-oxoisovalerate dehydrogenase E1 component subunit alpha: U0037_19810. Then: 3-Methyl-1-hydroxybutyl-ThPP + Enzyme N6-(lipoyl)lysine <=> [Dihydrolipoyllysine-residue (2-methylpropanoyl)transferase] S-(3-methylbutanoyl)dihydrolipoyllysine + Thiamin diphosphate (R07602, EC 1.2.4.4). Catalysed by 2-oxoisovalerate dehydrogenase E1 component subunit alpha: U0037_19810.
Step 3: [Dihydrolipoyllysine-residue (2-methylpropanoyl)transferase] S-(3-methylbutanoyl)dihydrolipoyllysine <=> 3-Methylbutanoyl-CoA + Enzyme N6-(dihydrolipoyl)lysine. Reaction R04097.
Step 4: Enzyme N6-(dihydrolipoyl)lysine <=> Enzyme N6-(lipoyl)lysine. Enzyme N6-(dihydrolipoyl)lysine + NAD+ <=> Enzyme N6-(lipoyl)lysine + NADH + H+ (R07618, EC 1.8.1.4). Catalysed by dihydrolipoyl dehydrogenase: lpdA (U0037_09105), lpdA (U0037_19825).
Step 5: From the product of step 3: 3-Methylbutanoyl-CoA <=> 3-Methylcrotonyl-CoA. Reaction R04095.
Step 6: 3-Methylcrotonyl-CoA <=> 3-Methylglutaconyl-CoA. Reaction R04138.
Step 7: 3-Methylglutaconyl-CoA <=> (S)-3-Hydroxy-3-methylglutaryl-CoA. Reaction R02085.
Step 8: (S)-3-Hydroxy-3-methylglutaryl-CoA <=> Acetoacetate. (S)-3-Hydroxy-3-methylglutaryl-CoA <=> Acetyl-CoA + Acetoacetate (R01360, EC 4.1.3.4). Catalysed by hydroxymethylglutaryl-CoA lyase: U0037_07070.

Citrate cycle, first carbon oxidation, oxaloacetate => 2-oxoglutarate (module M00010, complete in this genome)
Step 1: Oxaloacetate + Acetyl-CoA <=> Citrate. Citrate + CoA <=> Acetyl-CoA + H2O + Oxaloacetate (R00351, EC 2.3.3.1, 2.3.3.5). Catalysed by citrate synthase: gltA (U0037_09070); 2-methylcitrate synthase: prpC.
Step 2: Citrate <=> Isocitrate. Citrate <=> cis-Aconitate + H2O (R01325, EC 4.2.1.3). Catalysed by aconitate hydratase 2 / 2-methylisocitrate dehydratase: acnB; aconitate hydratase A / 2-methylisocitrate dehydratase: acnA. Then: Isocitrate <=> cis-Aconitate + H2O (R01900, EC 4.2.1.3). Catalysed by aconitate hydratase 2 / 2-methylisocitrate dehydratase: acnB; aconitate hydratase A / 2-methylisocitrate dehydratase: acnA. Alternatively: Citrate <=> Isocitrate (R01324, EC 4.2.1.3). Catalysed by aconitate hydratase 2 / 2-methylisocitrate dehydratase: acnB; aconitate hydratase A / 2-methylisocitrate dehydratase: acnA.
Step 3: Isocitrate <=> 2-Oxoglutarate. Reaction R01899 then R00268 or R00267 or R00709.

Glycolysis, core module involving three-carbon compounds (module M00002, complete in this genome)
Step 1: Glycerone phosphate <=> D-Glyceraldehyde 3-phosphate. D-Glyceraldehyde 3-phosphate <=> Glycerone phosphate (R01015, EC 5.3.1.1). Catalysed by triosephosphate isomerase (TIM): tpiA (U0037_26385).
Step 2: D-Glyceraldehyde 3-phosphate <=> 3-Phospho-D-glyceroyl phosphate. Reaction R01061 or R01063.
Step 3: 3-Phospho-D-glyceroyl phosphate <=> 3-Phospho-D-glycerate. Reaction R01512.
Step 4: 3-Phospho-D-glycerate <=> 2-Phospho-D-glycerate. 2-Phospho-D-glycerate <=> 3-Phospho-D-glycerate (R01518, EC 5.4.2.12). Catalysed by 2,3-bisphosphoglycerate-independent phosphoglycerate mutase: gpmI (U0037_01690).
Step 5: 2-Phospho-D-glycerate <=> Phosphoenolpyruvate. 2-Phospho-D-glycerate <=> Phosphoenolpyruvate + H2O (R00658, EC 4.2.1.11). Catalysed by enolase 1/2/3: eno (U0037_06445), eno (U0037_09545).
Step 6: Phosphoenolpyruvate <=> Pyruvate. ATP + Pyruvate <=> ADP + Phosphoenolpyruvate (R00200, EC 2.7.1.40). Catalysed by pyruvate kinase: pyk (U0037_08990), pyk (U0037_24770).

Entner-Doudoroff pathway, glucose-6P => glyceraldehyde-3P + pyruvate (module M00008, complete in this genome)
Step 1: beta-D-Glucose 6-phosphate <=> D-Glucono-1,5-lactone 6-phosphate. Reaction R02736 (zwf), as in step 1 of module M00006.
Step 2: D-Glucono-1,5-lactone 6-phosphate <=> 6-Phospho-D-gluconate. Reaction R02035 (pgl), as in step 2 of module M00006.
Step 3: 6-Phospho-D-gluconate <=> 2-Dehydro-3-deoxy-6-phospho-D-gluconate. 6-Phospho-D-gluconate <=> 2-Dehydro-3-deoxy-6-phospho-D-gluconate + H2O (R02036, EC 4.2.1.12). Catalysed by phosphogluconate dehydratase: edd (U0037_24845).
Step 4: 2-Dehydro-3-deoxy-6-phospho-D-gluconate <=> D-Glyceraldehyde 3-phosphate + Pyruvate (R05605, EC 4.1.2.14). Catalysed by 2-dehydro-3-deoxyphosphogluconate aldolase / (4S)-4-hydroxy-2-oxoglutarate aldolase: U0037_24225.

Coenzyme A biosynthesis, pantothenate => CoA (module M00120, complete in this genome)
Step 1: Pantothenate <=> D-4'-Phosphopantothenate. Reaction R03018.
Step 2: D-4'-Phosphopantothenate <=> (R)-4'-Phosphopantothenoyl-L-cysteine. CTP + D-4'-Phosphopantothenate + L-Cysteine <=> CMP + Diphosphate + (R)-4'-Phosphopantothenoyl-L-cysteine (R04231, EC 6.3.2.5). Catalysed by phosphopantothenoylcysteine decarboxylase / phosphopantothenate---cysteine ligase: coaBC (U0037_30055).
Step 3: (R)-4'-Phosphopantothenoyl-L-cysteine <=> Pantetheine 4'-phosphate. (R)-4'-Phosphopantothenoyl-L-cysteine <=> Pantetheine 4'-phosphate + CO2 (R03269, EC 4.1.1.36). Catalysed by phosphopantothenoylcysteine decarboxylase / phosphopantothenate---cysteine ligase: coaBC.
Step 4: Pantetheine 4'-phosphate <=> Dephospho-CoA. ATP + Pantetheine 4'-phosphate <=> Diphosphate + Dephospho-CoA (R03035, EC 2.7.7.3). Catalysed by pantetheine-phosphate adenylyltransferase: coaD (U0037_29095).
Step 5: Dephospho-CoA <=> CoA. ATP + Dephospho-CoA <=> ADP + CoA (R00130, EC 2.7.1.24). Catalysed by dephospho-CoA kinase: coaE (U0037_03990).

Biotin biosynthesis, pimeloyl-ACP/CoA => biotin (module M00123, complete in this genome)
Step 1: Pimeloyl-[acyl-carrier protein] <=> 8-Amino-7-oxononanoate. Pimeloyl-[acyl-carrier protein] + L-Alanine <=> 8-Amino-7-oxononanoate + Acyl-carrier protein + CO2 (R10124, EC 2.3.1.47). Catalysed by 8-amino-7-oxononanoate synthase: bioF (U0037_28225).
Step 2: New starting compound: Pimeloyl-CoA <=> 8-Amino-7-oxononanoate. Pimeloyl-CoA + L-Alanine <=> 8-Amino-7-oxononanoate + CoA + CO2 (R03210, EC 2.3.1.47). Catalysed by 8-amino-7-oxononanoate synthase: bioF.
Step 3: 8-Amino-7-oxononanoate <=> 7,8-Diaminononanoate. Reaction R03231.
Step 4: 7,8-Diaminononanoate <=> Dethiobiotin. ATP + 7,8-Diaminononanoate + CO2 <=> ADP + Orthophosphate + Dethiobiotin (R03182, EC 6.3.3.3). Catalysed by dethiobiotin synthetase: bioD (U0037_28210).
Step 5: Dethiobiotin <=> Biotin. Dethiobiotin + Sulfur donor + 2 S-Adenosyl-L-methionine + 2 e- + 2 H+ <=> Biotin + 2 L-Methionine + 2 5'-Deoxyadenosine (R01078, EC 2.8.1.6). Catalysed by biotin synthase: bioB (U0037_28230).

Glycine cleavage system (module M00621, complete in this genome)
Step 1: Glycine + Lipoylprotein <=> [Protein]-S8-aminomethyldihydrolipoyllysine + CO2 (R03425, EC 1.4.4.2). Catalysed by glycine cleavage system P protein (glycine dehydrogenase): gcvP (U0037_24510).
Step 2: [Protein]-S8-aminomethyldihydrolipoyllysine + Tetrahydrofolate <=> Dihydrolipoylprotein + 5,10-Methylenetetrahydrofolate + Ammonia (R04125, EC 2.1.2.10). Catalysed by glycine cleavage system T protein (aminomethyltransferase): gcvT (U0037_24520), gcvT (U0037_29510).
Step 3: Dihydrolipoylprotein <=> Lipoylprotein. Dihydrolipoylprotein + NAD+ <=> Lipoylprotein + NADH + H+ (R03815, EC 1.8.1.4). Catalysed by dihydrolipoyl dehydrogenase: lpdA.
Step 4: From the substrate of step 2: Glycine + Tetrahydrofolate <=> Ammonia + 5,10-Methylenetetrahydrofolate. Glycine + Tetrahydrofolate + NAD+ <=> 5,10-Methylenetetrahydrofolate + Ammonia + CO2 + NADH + H+ (R01221, EC 1.4.1.27). Catalysed by glycine cleavage system P protein (glycine dehydrogenase): gcvP; dihydrolipoyl dehydrogenase: lpdA; glycine cleavage system T protein (aminomethyltransferase): gcvT; glycine cleavage system H protein: gcvH (U0037_24505), gcvH (U0037_29505).

Leucine biosynthesis, 2-oxoisovalerate => 2-oxoisocaproate (module M00432, complete in this genome)
Step 1: 3-Methyl-2-oxobutanoic acid + Acetyl-CoA <=> alpha-Isopropylmalate. alpha-Isopropylmalate + CoA <=> Acetyl-CoA + 3-Methyl-2-oxobutanoic acid + H2O (R01213, EC 2.3.3.13). Catalysed by 2-isopropylmalate synthase: leuA (U0037_25280).
Step 2: alpha-Isopropylmalate => (2R,3S)-3-Isopropylmalate. alpha-Isopropylmalate <=> 2-Isopropylmaleate + H2O (R03968, EC 4.2.1.33). Catalysed by 3-isopropylmalate/(R)-2-methylmalate dehydratase large subunit: leuC (U0037_10275), leuC (U0037_21030); 3-isopropylmalate/(R)-2-methylmalate dehydratase small subunit: leuD (U0037_10280), leuD (U0037_21025). Then: (2R,3S)-3-Isopropylmalate <=> 2-Isopropylmaleate + H2O (R04001, EC 4.2.1.33). Catalysed by 3-isopropylmalate/(R)-2-methylmalate dehydratase large subunit: leuC; 3-isopropylmalate/(R)-2-methylmalate dehydratase small subunit: leuD.
Step 3: (2R,3S)-3-Isopropylmalate <=> 4-Methyl-2-oxopentanoate. (2R,3S)-3-Isopropylmalate + NAD+ <=> (2S)-2-Isopropyl-3-oxosuccinate + NADH + H+ (R04426, EC 1.1.1.85). Catalysed by 3-isopropylmalate dehydrogenase: leuB (U0037_21015). Then: 4-Methyl-2-oxopentanoate + CO2 <=> (2S)-2-Isopropyl-3-oxosuccinate (R01652). Non-enzymatic.

Arginine succinyltransferase pathway, arginine => glutamate (module M00879, complete in this genome)
Step 1: L-Arginine <=> N2-Succinyl-L-arginine. Succinyl-CoA + L-Arginine <=> CoA + N2-Succinyl-L-arginine (R00832, EC 2.3.1.109). Catalysed by arginine N-succinyltransferase: astA (U0037_23810), aruF (U0037_23815).
Step 2: N2-Succinyl-L-arginine <=> N2-Succinyl-L-ornithine. N2-Succinyl-L-arginine + 2 H2O <=> N2-Succinyl-L-ornithine + CO2 + 2 Ammonia (R04189, EC 3.5.3.23). Catalysed by succinylarginine dihydrolase: astB (U0037_23800).
Step 3: N2-Succinyl-L-ornithine <=> N-Succinyl-L-glutamate 5-semialdehyde. Reaction R04217.
Step 4: N-Succinyl-L-glutamate 5-semialdehyde <=> N-Succinyl-L-glutamate. N-Succinyl-L-glutamate 5-semialdehyde + NAD+ + H2O <=> N-Succinyl-L-glutamate + NADH + H+ (R05049, EC 1.2.1.71). Catalysed by succinylglutamic semialdehyde dehydrogenase: astD (U0037_23805).
Step 5: N-Succinyl-L-glutamate <=> L-Glutamate. N-Succinyl-L-glutamate + H2O <=> L-Glutamate + Succinate (R00411, EC 3.5.1.96). Catalysed by succinylglutamate desuccinylase: astE (U0037_23790).

Lipoic acid biosynthesis, plants and bacteria, octanoyl-ACP => dihydrolipoyl-E2/H (module M00881, complete in this genome)
Step 1: Octanoyl-[acp] <=> [Lipoyl-carrier protein E2]-N6-octanoyl-L-lysine. Octanoyl-[acp] + Lipoyl-carrier protein E2 <=> [Lipoyl-carrier protein E2]-N6-octanoyl-L-lysine + Acyl-carrier protein (R12427, EC 2.3.1.181). Catalysed by lipoyl(octanoyl) transferase: lipB (U0037_27195).
Step 2: [Lipoyl-carrier protein E2]-N6-octanoyl-L-lysine <=> Enzyme N6-(dihydrolipoyl)lysine. [Lipoyl-carrier protein E2]-N6-octanoyl-L-lysine + [Fe-S] cluster scaffold protein carrying a [4Fe-4S]2+ cluster + 2 S-Adenosyl-L-methionine + 2 Reduced [2Fe-2S] ferredoxin + 8 H+ <=> Enzyme N6-(dihydrolipoyl)lysine + [Fe-S] cluster scaffold protein + 2 Hydrogen sulfide + 4 Fe2+ + 2 L-Methionine + 2 5'-Deoxyadenosine + 2 Oxidized [2Fe-2S] ferredoxin (R12423, EC 2.8.1.8). Catalysed by lipoyl synthase: lipA (U0037_27190).
Step 3: From the substrate of step 1: Octanoyl-[acp] <=> [Glycine cleavage system H]-N6-octanoyl-L-lysine. Octanoyl-[acp] + Glycine cleavage system H <=> [Glycine cleavage system H]-N6-octanoyl-L-lysine + Acyl-carrier protein (R12428, EC 2.3.1.181). Catalysed by lipoyl(octanoyl) transferase: lipB.
Step 4: [Glycine cleavage system H]-N6-octanoyl-L-lysine <=> Dihydrolipoylprotein. [Glycine cleavage system H]-N6-octanoyl-L-lysine + [Fe-S] cluster scaffold protein carrying a [4Fe-4S]2+ cluster + 2 S-Adenosyl-L-methionine + 2 Reduced [2Fe-2S] ferredoxin + 8 H+ <=> Dihydrolipoylprotein + [Fe-S] cluster scaffold protein + 2 Hydrogen sulfide + 4 Fe2+ + 2 L-Methionine + 2 5'-Deoxyadenosine + 2 Oxidized [2Fe-2S] ferredoxin (R12424, EC 2.8.1.8). Catalysed by lipoyl synthase: lipA.

Pyrimidine deoxyribonucleotide biosynthesis, UDP => dTTP (module M00938, complete in this genome)
Step 1: UDP <=> dUDP. Reaction R02018.
Step 2: dUDP <=> dUTP. ATP + dUDP <=> ADP + dUTP (R02331, EC 2.7.4.6). Catalysed by nucleoside-diphosphate kinase: ndk.
Step 3: dUTP <=> dUMP. dUTP + H2O <=> dUMP + Diphosphate (R02100, EC 3.6.1.23). Catalysed by dUTP diphosphatase: dut (U0037_30060).
Step 4: dUMP <=> dTMP. Reaction R02101 or R06613.
Step 5: dTMP <=> dTDP. ATP + dTMP <=> ADP + dTDP (R02094, EC 2.7.4.9). Catalysed by dTMP kinase: tmk (U0037_23535).
Step 6: dTDP <=> dTTP. ATP + dTDP <=> ADP + dTTP (R02093, EC 2.7.4.6). Catalysed by nucleoside-diphosphate kinase: ndk.

Tryptophan biosynthesis, chorismate => tryptophan (module M00023, complete in this genome)
Step 1: Chorismate <=> Anthranilate. Reaction R00985 or R00986.
Step 2: Anthranilate <=> N-(5-Phospho-D-ribosyl)anthranilate. N-(5-Phospho-D-ribosyl)anthranilate + Diphosphate <=> Anthranilate + 5-Phospho-alpha-D-ribose 1-diphosphate (R01073, EC 2.4.2.18). Catalysed by anthranilate phosphoribosyltransferase: trpD (U0037_27945).
Step 3: N-(5-Phospho-D-ribosyl)anthranilate <=> 1-(2-Carboxyphenylamino)-1-deoxy-D-ribulose 5-phosphate. Reaction R03509.
Step 4: 1-(2-Carboxyphenylamino)-1-deoxy-D-ribulose 5-phosphate <=> Indoleglycerol phosphate. 1-(2-Carboxyphenylamino)-1-deoxy-D-ribulose 5-phosphate <=> Indoleglycerol phosphate + CO2 + H2O (R03508, EC 4.1.1.48). Catalysed by indole-3-glycerol phosphate synthase: trpC (U0037_27940).
Step 5: Indoleglycerol phosphate <=> L-Tryptophan. L-Serine + Indoleglycerol phosphate <=> L-Tryptophan + D-Glyceraldehyde 3-phosphate + H2O (R02722, EC 4.2.1.20). Catalysed by tryptophan synthase alpha chain: trpA (U0037_00175).

Phenylalanine biosynthesis, chorismate => phenylpyruvate => phenylalanine (module M00024, complete in this genome)
Step 1: Chorismate <=> Prephenate (R01715, EC 5.4.99.5). Catalysed by chorismate mutase / prephenate dehydratase: pheA (U0037_08210).
Step 2: Prephenate <=> Phenylpyruvate. Prephenate <=> Phenylpyruvate + H2O + CO2 (R01373, EC 4.2.1.51, 4.2.1.91). Catalysed by cyclohexadienyl dehydratase: U0037_07550; chorismate mutase / prephenate dehydratase: pheA.
Step 3: Phenylpyruvate <=> L-Phenylalanine. L-Phenylalanine + 2-Oxoglutarate <=> Phenylpyruvate + L-Glutamate (R00694, EC 2.6.1.1). Catalysed by aspartate aminotransferase: U0037_21550.

Adenine ribonucleotide biosynthesis, IMP => ADP,ATP (module M00049, complete in this genome)
Step 1: IMP <=> N6-(1,2-Dicarboxyethyl)-AMP. Reaction R01135.
Step 2: N6-(1,2-Dicarboxyethyl)-AMP <=> AMP. N6-(1,2-Dicarboxyethyl)-AMP <=> Fumarate + AMP (R01083, EC 4.3.2.2). Catalysed by adenylosuccinate lyase: purB.
Step 3: AMP <=> ADP. ATP + AMP <=> 2 ADP (R00127, EC 2.7.4.3). Catalysed by adenylate kinase: adk (U0037_06205).
Step 4: ADP <=> ATP. ATP + NDP <=> ADP + Nucleoside triphosphate (R00331, EC 2.7.4.6). Catalysed by nucleoside-diphosphate kinase: ndk.

Histidine degradation, histidine => N-formiminoglutamate => glutamate (module M00045, complete in this genome)
Step 1: L-Histidine <=> Urocanate. Reaction R01168.
Step 2: Urocanate <=> 4-Imidazolone-5-propanoate. 4-Imidazolone-5-propanoate <=> Urocanate + H2O (R02914, EC 4.2.1.49). Catalysed by urocanate hydratase: hutU (U0037_01810).
Step 3: 4-Imidazolone-5-propanoate <=> N-Formimino-L-glutamate. 4-Imidazolone-5-propanoate + H2O <=> N-Formimino-L-glutamate (R02288, EC 3.5.2.7). Catalysed by imidazolonepropionase: hutI (U0037_01850).
